Methionine and cysteine metabolism in Streptococcus pneumoniae GA13455
Subsystem of AGORA2 Streptococcus pneumoniae GA13455, a genome-scale metabolic model of Streptococcus pneumoniae GA13455, version 2.01. It holds 18 reactions and 20 genes.

1. Methyltransferase (5MTHCYST), EC 2.1.1.-
   5 Methyltetrahydropteroyltri L glutamate + S-Adenosyl-L-homocysteine + H+ ⇌ S-Adenosyl-L-methionine + Tetrahydropteroyltri L glutamate  (cytosol)
   Genes: SPAR30_RS05945

2. S-adenosylhomocysteine nucleosidase reversible (AHCYSNS_r), EC 3.2.2.9
   S-Adenosyl-L-homocysteine + H2O ⇌ Adenine + S-Ribosyl-L-homocysteine  (cytosol)
   Genes: SPAR30_RS07770 and SPAR30_RS07770

3. S-ribosylhomocysteine cleavage enzyme (RHCCE), EC 4.4.1.21
   S-Ribosyl-L-homocysteine → 4,5-dihydroxy-2,3-pentanedione + L-homocysteine  (cytosol)
   Genes: SPAR30_RS04880

4. Cystathionine Beta-Synthase (CYSTS), EC 4.2.1.22
   L-homocysteine + L-serine → L-cystathionine + H2O  (cytosol)
   Genes: 760771.3.2144_5.peg

5. cystathionine b-lyase (CYSTL), EC 4.4.1.8
   L-cystathionine + H2O → L-homocysteine + Ammonium + Pyruvate  (cytosol)
   Genes: 760771.3.663_18.peg

6. 5 methyltetrahydropteroyltriglutamate homocysteine S methyltransferase (MTHPTGHM), EC 2.1.1.14
   5 Methyltetrahydropteroyltri L glutamate + L-homocysteine → L-methionine + Tetrahydropteroyltri L glutamate  (cytosol)
   Genes: 760771.3.581_18.peg

7. Methionine Adenosyltransferase (METAT), EC 2.5.1.6
   ATP + H2O + L-methionine → S-Adenosyl-L-methionine + phosphate + Diphosphate  (cytosol)
   Genes: SPAR30_RS06700

8. L-methionine-S-oxide reductase, reversible (METSOXR1r), EC 1.8.4.13, 1.8.4.14
   L-Methionine Sulfoxide + Reduced thioredoxin ⇌ H2O + L-methionine + Oxidized thioredoxin  (cytosol)
   Genes: SPAR30_RS09205 or SPAR30_RS06255

9. cysteine synthase (Thiosulfate) (CYSS3r), EC 2.5.1.47
   O-Acetyl-L-serine + Reduced thioredoxin + thiosulfate(2-) ⇌ Acetate + L-cysteine + H+ + Sulfite + Oxidized thioredoxin  (cytosol)
   Genes: SPAR30_RS13660

10. Cysteine Desulfhydrase (CYSDS), EC 4.4.1.1
   L-cysteine + H2O → Hydrogen sulfide + Ammonium + Pyruvate  (cytosol)
   Genes: SPAR30_RS06320

11. O-acetylhomoserine (thiol)-lyase (AHSERL2), EC 2.5.1.49
   O-Acetyl-L-homoserine + Hydrogen sulfide → Acetate + H+ + L-homocysteine  (cytosol)
   Genes: 760771.3.1165.peg or 760771.3.1166.peg

12. cysteine synthase (CYSS), EC 2.5.1.47
   O-Acetyl-L-serine + Hydrogen sulfide → Acetate + L-cysteine + H+  (cytosol)
   Genes: 760771.3.2144_5.peg

13. O-Acetyl-L-homoserine succinate-lyase (adding cysteine) (METB1), EC 2.5.1.48
   O-Acetyl-L-homoserine + L-cysteine → Acetate + L-cystathionine + H+  (cytosol)
   Genes: 760771.3.1426.peg

14. O-succinylhomoserine lyase reversible (SHSL1r), EC 4.2.99.9
   L-cysteine + O-Succinyl-L-homoserine ⇌ L-cystathionine + H+ + Succinate  (cytosol)
   Genes: SPAR30_RS09965

15. O-succinylhomoserine lyase (elimination), reversible (SHSL4r), EC 4.2.99.9
   H2O + O-Succinyl-L-homoserine ⇌ 2-Oxobutanoate + H+ + Ammonium + Succinate  (cytosol)
   Genes: SPAR30_RS09965

16. homoserine O-succinyltransferase (HSST), EC 2.3.1.46
   L-homoserine + Succinyl-CoA → CoA + O-Succinyl-L-homoserine  (cytosol)
   Genes: 760771.3.1481.peg

17. Serine acetyltransferase (EC 2.3.1.30) (SERATi)
   Acetyl-CoA + L-serine → O-Acetyl-L-serine + CoA  (cytosol)
   Genes: 760771.3.2017_3.peg or 760771.3.584_1.peg

18. L-Serine Ammonia-Lyase Ec:4.3.1.17 (r0060)
   L-serine → Ammonium + Pyruvate  (cytosol)
   Genes: SPAR30_RS03705 and SPAR30_RS03710

Genes: SPAR30_RS05945, SPAR30_RS07770, 760771.3.1165.peg, 760771.3.1166.peg, SPAR30_RS06320, 760771.3.2144_5.peg, SPAR30_RS13660, 760771.3.663_18.peg, 760771.3.1481.peg, SPAR30_RS06700, 760771.3.1426.peg, SPAR30_RS09205, SPAR30_RS06255, 760771.3.581_18.peg, SPAR30_RS04880, 760771.3.2017_3.peg, 760771.3.584_1.peg, SPAR30_RS09965, SPAR30_RS03705, SPAR30_RS03710